Triacylglycerol Metabolism TG(15:0/20:0/20:0) (SMP0007000, PW007858)

Organism: Saccharomyces cerevisiae
Category: Metabolite Pathway / Metabolic

Summary
A triglyceride (TG, triacylglycerol, TAG, or triacylglyceride) is an ester derived from glycerol and three fatty acids. The biosynthesis of triacylglycerol is localized to the endoplasmic reticulum membrane and starts with glycerol 3-phosphate reacting with acyl-CoA through a glycerol-3-phosphate O-acyltransferase resulting in the release of lysophosphatidic acid (LPA). This, in turn, reacts with an acyl-CoA through a lipase complex resulting in the release of CoA and phosphatidic acid. Phosphatidic acid reacts with water through a phosphatidic acid phosphohydrolase 1 resulting in the release of a phosphate and a diacylglycerol. This reaction can be reversed through a CTP-dependent diacylglycerol kinase. The diacylglycerol reacts in the endoplasmic reticulum with an acyl-CoA through a diacylglycerol O-acyltransferase resulting in the release of coenzyme A and a triacylglycerol. Triacylglycerol metabolism begins with a reaction with water through lipase resulting in the release of a fatty acid, hydrogen ion, and a diacylglycerol. Diacylglycerol then reacts with a lipase 3 resulting in the release of a fatty acid and a monoacylglycerol. Monoacylglycerol reacts with monoglyceride lipase resulting in the release of a fatty acid in glycerol.

Reactions and transport
1. long-chain fatty acyl-CoA + Glycerol 3-phosphate => Coenzyme A + LPA(15:0/0:0); catalyst: glycerol-3-phosphate O-acyltransferase / dihydroxyacetone phosphate acyltransferase (GPT2); EC 2.3.1.15,2.3.1.42
2. long-chain fatty acyl-CoA + LPA(15:0/0:0) => Coenzyme A + PA(16:0/16:0); catalyst: oleoyl-CoA: lysophosphatidate acyltransferase (LOA1, ALE1, TGL4, SLC1, TGL5); EC 2.3.1.23,2.3.1.51
3. Water + PA(16:0/16:0) => Phosphate + DG(15:0/20:0/0:0); catalyst: Phosphatidic acid phosphohydrolase 1 (PAH1); EC 3.1.3.4
4. Cytidine triphosphate + DG(15:0/20:0/0:0) => CDP + Hydrogen Ion + PA(16:0/16:0); catalyst: CTP-dependent diacylglycerol kinase 1 (DGK1); EC 2.7.1.174
5. long-chain fatty acyl-CoA + DG(15:0/20:0/0:0) => Coenzyme A + TG(15:0/20:0/20:0); catalyst: Diacylglycerol O-acyltransferase 1 (DGA1); EC 2.3.1.20,2.3.1.22
6. Water + TG(15:0/20:0/20:0) => Hydrogen Ion + Fatty Acid + DG(15:0/20:0/0:0); catalyst: triacylglycerol lipase complex (TGL3, TGL4, TGL5, TGL1, TGL2); EC 3.1.1.13
7. Water + DG(15:0/20:0/0:0) => Palmitic acid + Hydrogen Ion + MG(20:0/0:0/0:0); catalyst: Lipase 3 (TGL3); EC 3.1.1.3
8. Water + MG(20:0/0:0/0:0) => Glycerol + Palmitic acid + Hydrogen Ion; catalyst: Monoglyceride lipase (YJU3); EC 3.1.1.23
9. MG(20:0/0:0/0:0) + DG(15:0/20:0/0:0) => TG(15:0/20:0/20:0)
10. long-chain fatty acyl-CoA + Glycerol 3-phosphate => Coenzyme A + LPA(15:0/0:0); catalyst: Glycerol-3-phosphate O-acyltransferase (GPT2, SCT1); EC 2.3.1.15,2.3.1.42

Proteins
Lipase 3 (TGL3, P40308); Lipase 2 (TGL2, P54857); Lipase 5 (TGL5, Q12043); Lipase 4 (TGL4, P36165); Diacylglycerol O-acyltransferase 1 (DGA1, Q08650); Sterol esterase TGL1 (TGL1, P34163); Monoglyceride lipase (YJU3, P28321); Glycerol-3-phosphate O-acyltransferase 2 (GPT2, P36148); Glycerol-3-phosphate O-acyltransferase 1 (SCT1, P32784); acyl-CoA:lyso-phospholipid acyltransferase (ALE1, Q08548); Probable 1-acyl-sn-glycerol-3-phosphate acyltransferase (SLC1, P33333); Lysophosphatidic acid:oleoyl-CoA acyltransferase 1 (LOA1, Q06508); glycerol-3-phosphate O-acyltransferase / dihydroxyacetone phosphate acyltransferase (GPT2, P36148); CTP-dependent diacylglycerol kinase 1 (DGK1, Q12382); Phosphatidic acid phosphohydrolase 1 (PAH1, P32567)

Metabolites
CDP; Coenzyme A; Cytidine triphosphate; DG(15:0/20:0/0:0); Fatty Acid; Glycerol; Glycerol 3-phosphate; Hydrogen Ion; LPA(15:0/0:0); MG(20:0/0:0/0:0); PA(16:0/16:0); Palmitic acid; Phosphate; TG(15:0/20:0/20:0); Water; long-chain fatty acyl-CoA

References
PMID 10515935, PMID 16916618, PMID 16267052, PMID 11544256, PMID 8196765, PMID 24374639, PMID 7608137, PMID 1332308, PMID 9169874, PMID 8972579, PMID 8203164, PMID 8408076, PMID 9169867, PMID 9200815